output_orthofinder_from_IAI1 (PaulineGHG/aucomana): peptidoglycan maturation (meso-diaminopimelate containing)
Organism: an organism or community that the file does not name
4 reactions and 9 genes.

1. beta-lactamase/D-alanine carboxypeptidase
   a nascent peptidoglycan with (L-alanyl-γ-D-glutamyl-meso-2,6-diaminopimeloyl-D-alanyl-D-alanine) pentapeptide + H2O => a nascent peptidoglycan with (L-alanyl-γ-D-glutamyl-meso-2,6-diaminopimeloyl-D-alanine) tetrapeptide + D-alanine  (cytosol)
   Genes: (c5238) or (c0924) or (c2538) or (c3939) or (c0722) or (c0480)

2. L,D-carboxypeptidase A
   H2O + a nascent peptidoglycan with (L-alanyl-γ-D-glutamyl-meso-2,6-diaminopimeloyl-D-alanine) tetrapeptide => a nascent peptidoglycan with (L-alanyl-γ-D-glutamyl-meso-2,6-diaminopimelate) tripeptide + D-alanine  (cytosol)
   Genes: c1641

3. fused glycosyl transferase; transpeptidase
   a nascent peptidoglycan with (L-alanyl-γ-D-glutamyl-meso-2,6-diaminopimeloyl-D-alanyl-D-alanine) pentapeptide + ditrans,octacis-undecaprenyldiphospho-[(N-acetyl-β-D-glucosaminyl)-(1,4)-]-N-acetyl-α-D-muramoyl-L-alanyl-γ-D-glutamyl-meso-2,6-diaminopimeloyl-D-alanyl-D-alanine => a nascent peptidoglycan with (L-alanyl-γ-D-glutamyl-meso-2,6-diaminopimeloyl-D-alanyl-D-alanine) pentapeptide + di-trans,octa-cis-undecaprenyl diphosphate  (cytosol)
   Genes: (c0183) or (c3968)

4. peptidoglycan transpeptidase (Gram-negative bacteria)
   a peptidoglycan with (L-alanyl-γ-D-glutamyl-meso-2,6-diaminopimeloyl-D-alanine) tetrapeptide + a nascent peptidoglycan with (L-alanyl-γ-D-glutamyl-meso-2,6-diaminopimeloyl-D-alanyl-D-alanine) pentapeptide => a nascent peptidoglycan with D,D cross-links (meso-diaminopimelate containing) + D-alanine  (cytosol)
   Genes: (c5238) or (c0924) or (c2538) or (c3939) or (c0722) or (c0480)